ROS detoxification in Bacillus cereus VD118
Subsystem of AGORA2 Bacillus cereus VD118, a genome-scale metabolic model of Bacillus cereus VD118, version 2.01. It holds 3 reactions and 20 genes.

1. Superoxide Dismutase, EC 1.15.1.1
   2 H+ + 2 superoxide => Hydrogen peroxide + O2  (cytosol)
   Genes: IIQ_RS22455 or IIQ_RS08315 or IIQ_RS25635 or WP_016106500.1

2. hydrogen peroxide reductase (thioredoxin), EC 1.11.1.7
   Hydrogen peroxide + Reduced thioredoxin => 2 H2O + Oxidized thioredoxin  (cytosol)
   Genes: IIQ_RS11490 or WP_002158060.1 or WP_002113880.1 or IIQ_RS26025 or WP_002158689.1 or IIQ_RS07920 or IIQ_RS04335 or IIQ_RS23650 or IIQ_RS01600

3. Hydrogen-Peroxide:Hydrogen-Peroxide Oxidoreductase Ec:1.11.1.6
   2 Hydrogen peroxide => 2 H2O + O2  (cytosol)
   Genes: (IIQ_RS15055 or IIQ_RS03210 or WP_016105220.1 or WP_016104158.1 or IIQ_RS06795 or IIQ_RS24920 or WP_016103618.1) or (WP_016103618.1 or IIQ_RS24920 or IIQ_RS06795 or WP_016104158.1 or IIQ_RS03210 or IIQ_RS15055 or WP_016105220.1)